Path2Models BMID000000140206: Fatty acid degradation
Organism: Cytophaga hutchinsonii (strain ATCC 33406 / NCIMB 9469)
20 reactions and 12 genes.
The model assigns no subsystems; reactions are grouped by the KEGG pathway of their KEGG reaction, so a group may be only a fragment of its pathway. Arrows are two-way because the pipeline did not curate directions.

1. butanoyl-CoA:acetyl-CoA C-butanoyltransferase (MNXR343_i), EC 2.3.1.155, 2.3.1.16, 2.3.1.9
   CoA + 3-oxohexanoyl-CoA <-> acetyl-CoA(4-) + butanoyl-CoA  (intracellular)
   Genes: CHU_1910 or CHU_3590

2. Hexanoyl-CoA:acetyl-CoA C-acyltransferase (MNXR344_i), EC 2.3.1.155, 2.3.1.16, 2.3.1.9
   CoA + 3-oxooctanoyl-CoA <-> acetyl-CoA(4-) + hexanoyl-CoA  (intracellular)
   Genes: CHU_3590

3. Octanoyl-CoA:acetyl-CoA C-acyltransferase (MNXR345_i), EC 2.3.1.155, 2.3.1.16, 2.3.1.9
   CoA + 3-oxodecanoyl-CoA <-> acetyl-CoA(4-) + octanoyl-CoA(4-)  (intracellular)
   Genes: CHU_3590

4. Decanoyl-CoA:acetyl-CoA C-acyltransferase (MNXR346_i), EC 2.3.1.155, 2.3.1.16, 2.3.1.9
   CoA + 3-oxolauroyl-CoA <-> acetyl-CoA(4-) + decanoyl-CoA  (intracellular)
   Genes: CHU_3590

5. Lauroyl-CoA:acetyl-CoA C-acyltransferase (MNXR347_i), EC 2.3.1.155, 2.3.1.16, 2.3.1.9
   CoA + 3-oxotetradecanoyl-CoA <-> acetyl-CoA(4-) + lauroyl-CoA(4-)  (intracellular)
   Genes: CHU_3590

6. myristoyl-CoA:acetylCoA C-myristoyltransferase (MNXR348_i), EC 2.3.1.155, 2.3.1.16, 2.3.1.9
   CoA + 3-oxopalmitoyl-CoA(4-) <-> acetyl-CoA(4-) + myristoyl-CoA(4-)  (intracellular)
   Genes: CHU_3590

7. Acetyl-CoA:acetyl-CoA C-acetyltransferase (MNXR341_i), EC 2.3.1.16, 2.3.1.9
   CoA + acetoacetyl-CoA(4-) <-> 2 acetyl-CoA(4-)  (intracellular)
   Genes: CHU_1910

8. Glutaryl-CoA:(acceptor) 2,3-oxidoreductase (decarboxylating) (MNXR55598_i), EC 1.3.8.6, 1.3.99.7
   H(+) + CO(2) + crotonoyl-CoA(4-) + FADH2 <-> 2 H(+) + glutaryl-CoA(5-) + FAD  (intracellular)
   Genes: CHU_1408

9. Palmitate:CoA ligase (AMP-forming) (MNXR2003_i), EC 6.2.1.12, 6.2.1.3
   diphosphate(3-) + AMP + palmitoyl-CoA <-> palmitate + CoA + ATP  (intracellular)
   Genes: CHU_3595

10. (S)-3-Hydroxybutanoyl-CoA hydro-lyase (MNXR1863_i), EC 4.2.1.-, 4.2.1.116, 4.2.1.17, 4.2.1.55
   H2O + crotonoyl-CoA(4-) <-> (S)-3-hydroxybutanoyl-CoA(4-)  (intracellular)
   Genes: CHU_0017

11. (S)-3-Hydroxybutanoyl-CoA:NAD+ oxidoreductase (MNXR2899_i), EC 1.1.1.157, 1.1.1.211, 1.1.1.35
   H(+) + NADH(2-) + acetoacetyl-CoA(4-) <-> (S)-3-hydroxybutanoyl-CoA(4-) + NAD(+)  (intracellular)
   Genes: CHU_3591 or CHU_2019

12. (S)-hydroxyhexanoyl-CoA:NAD+ oxidoreductase (MNXR2901_i), EC 1.1.1.211, 1.1.1.35
   H(+) + NADH(2-) + 3-oxohexanoyl-CoA <-> (S)-3-hydroxyhexanoyl-CoA + NAD(+)  (intracellular)
   Genes: CHU_3591

13. (S)-hydroxyoctanoyl-CoA:NAD+ oxidoreductase (MNXR2902_i), EC 1.1.1.211, 1.1.1.35
   H(+) + NADH(2-) + 3-oxooctanoyl-CoA <-> (S)-3-hydroxyoctanoyl-CoA + NAD(+)  (intracellular)
   Genes: CHU_3591

14. (S)-hydroxydecanoyl-CoA:NAD+ oxidoreductase (MNXR2903_i), EC 1.1.1.211, 1.1.1.35
   H(+) + NADH(2-) + 3-oxodecanoyl-CoA <-> (S)-3-hydroxydecanoyl-CoA + NAD(+)  (intracellular)
   Genes: CHU_3591

15. (S)-Hydroxydecanoyl-CoA hydro-lyase (MNXR1868_i), EC 4.2.1.17, 4.2.1.74
   H2O + trans-dec-2-enoyl-CoA <-> (S)-3-hydroxydecanoyl-CoA  (intracellular)

16. (S)-3-hydroxydodecanoyl-CoA:NAD+ oxidoreductase (MNXR2904_i), EC 1.1.1.211, 1.1.1.35
   H(+) + NADH(2-) + 3-oxolauroyl-CoA <-> (S)-3-hydroxylauroyl-CoA + NAD(+)  (intracellular)
   Genes: CHU_3591

17. primary_alcohol:NAD+ oxidoreductase (MNXR5765_i), EC 1.1.1.1, 1.1.1.71
   H(+) + NADH(2-) + aldehyde <-> NAD(+) + a primary alcohol  (intracellular)
   Genes: CHU_1246 or MetaCyc_GJ83_1244_MONOMER

18. (S)-3-Hydroxytetradecanoyl-CoA:NAD+ oxidoreductase (MNXR2905_i), EC 1.1.1.211, 1.1.1.35
   H(+) + NADH(2-) + 3-oxotetradecanoyl-CoA <-> (S)-3-hydroxytetradecanoyl-CoA + NAD(+)  (intracellular)
   Genes: CHU_3591

19. Aldehyde:NAD+ oxidoreductase (MNXR5569_i), EC 1.2.1.3, 1.2.1.5
   H2O + aldehyde + NAD(+) <-> 2 H(+) + NADH(2-) + fatty acid anion  (intracellular)
   Genes: CHU_0053 or MetaCyc_GJ83_917_MONOMER or MetaCyc_GJ83_54_MONOMER

20. (S)-3-Hydroxyhexadecanoyl-CoA:NAD+ oxidoreductase (MNXR2906_i), EC 1.1.1.211, 1.1.1.35
   H(+) + NADH(2-) + 3-oxopalmitoyl-CoA(4-) <-> NAD(+) + (S)-3-hydroxypalmitoyl-CoA  (intracellular)
   Genes: CHU_3591

Genes: CHU_3591, CHU_2019, CHU_1910, CHU_3590, CHU_1246, MetaCyc_GJ83_1244_MONOMER, CHU_1408, CHU_0053, MetaCyc_GJ83_917_MONOMER, MetaCyc_GJ83_54_MONOMER, CHU_3595, CHU_0017